Amino acids and related molecules in Comamonas testosteroni
Subsystem of Comamonas testosteroni S28 (Dengtongchu/Genome-metabolic-model), a genome-scale metabolic model of Comamonas testosteroni. It holds 12 reactions and 6 genes.
The model file names no subsystems; reactions are grouped by the subsystem or pathway that their identifiers have in BiGG, VMH, KEGG or MetaCyc, so a group may be only a fragment of its pathway.

1. Tetrahydrodipicolinate acetyltransferase (APATi), EC 2.3.1.-, 2.3.1.89
   Acetyl-CoA + H2O + 2,3,4,5-Tetrahydrodipicolinate <=> N Acetyl L 2 amino 6 oxopimelate + Coenzyme A  (cytosol)

2. Acetyl L L diaminopimelate aminotransferase (APTA1i)
   N Acetyl L 2 amino 6 oxopimelate + L-Glutamate => N6 Acetyl LL 2 6 diaminopimelate + 2-Oxoglutarate  (cytosol)
   Genes: NODE_20_length_42859_cov_47_312231_5

3. N6 acetyl LL 2 6 diaminoheptanedioate amidohydrolase (ADPDA)
   N6 Acetyl LL 2 6 diaminopimelate + H2O <=> LL-2,6-Diaminoheptanedioate + Acetate  (cytosol)

4. Histidinol phosphate transaminase (HSTPTr), EC 2.6.1.9
   L-Glutamate + 3-(Imidazol-4-yl)-2-oxopropyl phosphate <=> 2-Oxoglutarate + L-Histidinol phosphate  (cytosol)
   Genes: NODE_3_length_556837_cov_78_686159_88

5. Arginase (ARGN_1), EC 3.5.3.1
   L-Arginine + H2O => L Ornithine + Urea  (cytosol)
   Genes: NODE_2_length_718763_cov_73_423519_397

6. 3 hydroxyisobutyryl CoA hydrolase (HIBHr), EC 3.1.2.4
   H2O + S 3 Hydroxyisobutyryl CoA C25H38N7O18P3S => 3-Hydroxy-2-methylpropanoate + Coenzyme A + 2 H+  (cytosol)

7. 3 hydroxyisobutyrate dehydrogenase (HIBD)
   3-Hydroxy-2-methylpropanoate + Nicotinamide adenine dinucleotide => 2-Methyl-3-oxopropanoate + H+ + Nicotinamide adenine dinucleotide - reduced  (cytosol)
   Genes: NODE_2_length_718763_cov_73_423519_145

8. L methionine S oxide reductase  trdrd (METSR_S1), EC 1.8.4.13, 1.8.4.14
   L Methionine S oxide + Reduced thioredoxin => H2O + L-Methionine + Oxidized thioredoxin  (cytosol)
   Genes: NODE_1_length_785287_cov_50_781801_84

9. L methionine R oxide  H2O2 (METSR_R2)
   Hydrogen peroxide + L-Methionine => H2O + L methionine R oxide  (cytosol)
   Genes: NODE_4_length_520246_cov_54_183304_478

10. L methionine R oxide reductase  trdrd (METSR_R1)
   L methionine R oxide + Reduced thioredoxin => H2O + L-Methionine + Oxidized thioredoxin  (cytosol)
   Genes: NODE_4_length_520246_cov_54_183304_478

11. 5 deoxyribos 5 ylhomocysteinase (RHCYS), EC 4.4.1.21
   H2O + S-Ribosyl-L-homocysteine => L-Homocysteine + D-Ribose  (cytosol)

12. Sulfinoalanine decarboxylase (SALADC2), EC 4.1.1.15, 4.1.1.29
   L-Cysteate + H+ => CO2 + Taurine  (cytosol)

Genes: NODE_20_length_42859_cov_47_312231_5, NODE_2_length_718763_cov_73_423519_397, NODE_2_length_718763_cov_73_423519_145, NODE_3_length_556837_cov_78_686159_88, NODE_4_length_520246_cov_54_183304_478, NODE_1_length_785287_cov_50_781801_84